Organism: Saccharomyces cerevisiae
Category: Metabolic

Description:
The biosynthesis of cardiolipin (CL) begins in the endoplasmic reticulum. Glycerone phosphate interacts with an NADPH resulting in the release of NADP and glycerol 3-phosphate. Glycerol 3-phosphate reacts with glycerol-3-phosphate O-acyltransferase resulting in the release of 1-acyl-sn-glycerol 3-phosphate (lysophosphatidic acid or LysoPA). The resulting compound reacts with an acyl-CoA via lysophosphatidate acyltransferase, resulting in the release of a phosphatidic acid (PA or 1,2-diacyl-sn-glycerol 3-phosphate). Phosphatidic acid is transported to the mitochondrial outer membrane. Once in, it gets transported into the mitochondrial inner membrane. The phosphatidic acid reacts with cytidine triphosphate through a phosphatidate cytidyltransferase resulting in the release of a CDP-diacylglycerol (CDP-DG). The resulting compound reacts with a glycerol 3-phosphate through a CDP-diacylglycerol-glycerol-3-phosphate 3-phosphatidyltransferase resulting in the release of cytidine monophosphate and phosphatidylglycerophosphate (PGP). PGP reacts with phosphatidylglycerophosphatase GEP4 resulting in the release of phosphatidylglycerol (PG). PG reacts with a CDP-DG through a cardiolipin synthase resulting in the release of CL and cytidine monophosphate. Cardiolipin remodelling begins with the removal of an acyl chain to form 1-monolysocardiolipin (1-MLCL) via the lipase Cld1p. This is followed by the enzyme Taz1p transferring an acyl chain from a phospholipid (e.g. phosphatidylcholine) to reform cardiolipin.

Steps:
1. Hydrogen Ion + Glycerone phosphate + NADPH => NADP + Glycerol 3-phosphate
2. (2E)-Hexadecenoyl-CoA + Glycerol 3-phosphate => Coenzyme A + 1-palmitoylglycerol 3-phosphate; enzyme: Glycerol-3-phosphate O-acyltransferase (GPT2, SCT1)
3. Palmityl-CoA + 1-palmitoylglycerol 3-phosphate => Coenzyme A + PA(14:1(11Z)/20:1(13Z)); enzyme: oleoyl-CoA: lysophosphatidate acyltransferase (LOA1, ALE1, TGL4, SLC1, TGL5)
4. Transport: PA(14:1(11Z)/20:1(13Z)) [Mitochondrial Outer Membrane] => PA(14:1(11Z)/20:1(13Z)) [Inner Membrane]; transporter: Ups1/Mdm35p heterodimer (UPS1, MDM35)
5. Transport: PA(14:1(11Z)/20:1(13Z)) [Endoplasmic Reticulum] => PA(14:1(11Z)/20:1(13Z)) [Mitochondrial Outer Membrane]; transporter: ERMES COMPLEX (MMM1, MDM12, MDM10, MDM34)
6. Cytidine triphosphate + PA(14:1(11Z)/20:1(13Z)) + Hydrogen Ion => CDP-DG(14:1(11Z)/20:1(13Z)) + Pyrophosphate; enzyme: Phosphatidate cytidylyltransferase (CDS1, TAM41); EC 2.7.7.41
7. CDP-DG(14:1(11Z)/20:1(13Z)) + Glycerol 3-phosphate => Cytidine monophosphate + Hydrogen Ion + PGP(14:1(11Z)/20:1(13Z)); enzyme: CDP-diacylglycerol--glycerol-3-phosphate 3-phosphatidyltransferase (PGS1); EC 2.7.8.5
8. Water + PGP(14:1(11Z)/20:1(13Z)) => PG(14:1(11Z)/20:1(13Z)) + Phosphate; enzyme: Phosphatidylglycerophosphatase GEP4, mitochondrial (GEP4); EC 3.1.3.27
9. CDP-DG(14:1(9Z)/20:1(13Z)) + PG(14:1(11Z)/20:1(13Z)) => Cytidine monophosphate + CL(14:1(11Z)/20:1(13Z)/14:1(9Z)/20:1(13Z)) + Hydrogen Ion; enzyme: Cardiolipin synthase (CMP-forming) (CRD1); EC 2.7.8.41
10. CL(14:1(11Z)/20:1(13Z)/14:1(9Z)/20:1(13Z)) => CL(14:1(11Z)/20:1(13Z)/14:1(9Z)/20:1(13Z)) (the change is not specified)
11. CL(14:1(11Z)/20:1(13Z)/14:1(9Z)/20:1(13Z)) => 1-MLCL(0:0/16:0/16:0/16:0); enzyme: lipase Cldp1 (CENPK1137D_3078)
12. 1-MLCL(0:0/16:0/16:0/16:0) => 2-MLCL(16:0/16:0/16:0/0:0)
13. 2-MLCL(16:0/16:0/16:0/0:0) => 2-MLCL(16:0/16:0/16:0/0:0) (the change is not specified)
14. 2-MLCL(16:0/16:0/16:0/0:0) => CL(14:1(11Z)/20:1(13Z)/14:1(9Z)/20:1(13Z)); enzyme: transacylase Taz1p (CENPK1137D_1833)

Proteins:
Glycerol-3-phosphate O-acyltransferase 2 (GPT2, P36148); Glycerol-3-phosphate O-acyltransferase 1 (SCT1, P32784); acyl-CoA:lyso-phospholipid acyltransferase (ALE1, Q08548); Probable 1-acyl-sn-glycerol-3-phosphate acyltransferase (SLC1, P33333); Lipase 4 (TGL4, P36165); Lysophosphatidic acid:oleoyl-CoA acyltransferase 1 (LOA1, Q06508); Lipase 5 (TGL5, Q12043); CDP-diacylglycerol--glycerol-3-phosphate 3-phosphatidyltransferase (PGS1, P25578); Phosphatidate cytidylyltransferase, mitochondrial (TAM41, P53230); Phosphatidylglycerophosphatase GEP4, mitochondrial (GEP4, P38812); Protein UPS1, mitochondrial (UPS1, Q05776); Mitochondrial distribution and morphology protein 34 (MDM34, P53083); Phosphatidate cytidylyltransferase (CDS1, P38221); Mitochondrial distribution and morphology protein 35 (MDM35, O60200); Maintenance of mitochondrial morphology protein 1 (MMM1, P41800); Mitochondrial distribution and morphology protein 10 (MDM10, P18409); Mitochondrial distribution and morphology protein 12 (MDM12, Q92328); Cardiolipin synthase (CMP-forming) (CRD1, Q07560); lipase Cldp1 (CENPK1137D_3078, N1P9W4); transacylase Taz1p (CENPK1137D_1833, N1NWI7)

Metabolites:
(2E)-Hexadecenoyl-CoA; 1-MLCL(0:0/16:0/16:0/16:0); 1-palmitoylglycerol 3-phosphate; 2-MLCL(16:0/16:0/16:0/0:0); CDP-DG(14:1(11Z)/20:1(13Z)); CDP-DG(14:1(9Z)/20:1(13Z)); CL(14:1(11Z)/20:1(13Z)/14:1(9Z)/20:1(13Z)); Coenzyme A; Cytidine monophosphate; Cytidine triphosphate; Glycerol 3-phosphate; Glycerone phosphate; Hydrogen Ion; NADP; NADPH; PA(14:1(11Z)/20:1(13Z)); PG(14:1(11Z)/20:1(13Z)); PGP(14:1(11Z)/20:1(13Z)); Palmityl-CoA; Phosphate; Pyrophosphate; Water

Pathway: Cardiolipin Biosynthesis CL(14:1(11Z)/20:1(13Z)/14:1(9Z)/20:1(13Z)) (SMP0009474, PW010332)